Cardiolipin Biosynthesis CL(10:0/15:0/18:0/23:0) (SMP0177876)

Organism: Homo sapiens
Category: Metabolite Pathway / Metabolic

Summary
Cardiolipin (CL) is an important component of the inner mitochondrial membrane where it constitutes about 20% of the total lipid composition. It is essential for the optimal function of numerous enzymes that are involved in mitochondrial energy metabolism (Wikipedia). Cardiolipin biosynthesis occurs mainly in the mitochondria, but there also exists an alternative synthesis route for CDP-diacylglycerol that takes place in the endoplasmic reticulum. This second route may supplement this pathway. All membrane-localized enzymes are coloured dark green in the image. First, dihydroxyacetone phosphate (or glycerone phosphate) from glycolysis is used by the cytosolic enzyme glycerol-3-phosphate dehydrogenase [NAD(+)] to synthesize sn-glycerol 3-phosphate. Second, the mitochondrial outer membrane enzyme glycerol-3-phosphate acyltransferase esterifies an acyl-group to the sn-1 position of sn-glycerol 3-phosphate to form 1-acyl-sn-glycerol 3-phosphate (lysophosphatidic acid or LPA). Third, the enzyme 1-acyl-sn-glycerol-3-phosphate acyltransferase converts LPA into phosphatidic acid (PA or 1,2-diacyl-sn-glycerol 3-phosphate) by esterifying an acyl-group to the sn-2 position of the glycerol backbone. PA is then transferred to the inner mitochondrial membrane to continue cardiolipin synthesis. Fourth, magnesium-dependent phosphatidate cytidylyltransferase catalyzes the conversion of PA into CDP-diacylglycerol. Fifth, CDP-diacylglycerol--glycerol-3-phosphate 3-phosphatidyltransferase synthesizes phosphatidylglycerophosphate (PGP). Sixth, phosphatidylglycerophosphatase and protein-tyrosine phosphatase dephosphorylates PGP to form phosphatidylglycerol (PG). Last, cardiolipin synthase catalyzes the synthesis of cardiolipin by transferring a phosphatidyl group from a second CDP-diacylglycerol to PG. It requires a divalent metal cation cofactor.

References
PMID 16678169, PMID 21173190, PMID 22409430, PMID 18238778, PMID 16460752, PMID 24549054, PMID 7772607, PMID 14702039, PMID 17974005